Organism: Escherichia coli
Category: Metabolic

Description
Phospholipids are membrane components in E. coli. The major phospholipids of E. coli are phosphatidylethanolamine, phosphatidylglycerol and cardiolipin. All phospholipids contain sn-glycerol-3-phosphate esterified with fatty acids at the sn-1 and sn-2 positions. The reaction starts from a glycerone phosphate (dihydroxyacetone phosphate) produced in glycolysis. The glycerone phosphate is transformed to a sn-glycerol 3-phosphate (glycerol 3 phosphate) by NADPH driven glycerol-3-phosphate dehydrogenase. Sn-glycerol 3-phosphate is transformed to a 1-acyl-sn-glycerol 3-phosphate(1-oleyl-2-lyso-phosphatidate , 1-palmitoylglycerol 3-phosphate , 1-stearoyl-sn-glycerol 3-phosphate). This can be achieve by a sn-glycerol-3-phosphate 1-0-acyltransferase that interacts either with a long-chain acyl-CoA or with an acyl-[acp]. The 1-acyl-sn-glycerol 3-phosphate is transformed into a 1,2-diacyl-sn-glycerol 3-phosphate through a 1-acylglycerol-3-phosphate O-acyltransferase. This compound is then converted into a CPD-diacylglycerol through a CTP (phosphatidate cytididyltransferase. CPD-diacylglycerol can be transformed either to a L-1-phosphatidylserine or a L-1-phosphatidylglycerol-phosphate through a phosphatidylserine synthase or a phosphatidylglycerophosphate synthase respectively. The L-1-phosphatidylserine transforms into L-1-phosphatidylethanolamine through a phosphatidylserine decarboxylase, o the other hand L-1-phosphatidylglycerol-phosphate gets transformed into a L-1-phosphatidyl-glycerol through a phosphatidylglycerophosphatase. These 2 products combines produce a cardiolipin and a ethanolamine. The L-1 phosphatidyl-glycerol can also interact with cardiolipin synthase resulting in a glycerol and a cardiolipin.

References
PMID 26443744

Pathway: Phospholipid Biosynthesis CL(14:1(9Z)/15:1(11Z)/15:1(9Z)/28:1(11Z)) (PW760118)